A KEGG organism pathway
Organism: Chromobacterium phragmitis IIBBL 112-1 (Prokaryotes > Bacteria > Betaproteobacteria > Chromobacterium)
The steps and any description are KEGG's general ones. This genome's genes are matched to them by orthology.

[Interactions and regulation (reference wiring, genes placed by orthology)]
Sulfate/Thiosulfate is linked to the complex of DK842_16330 [cysA] + cysW + cysT (relation type not given).
Orthophosphate is linked to the complex of DK842_12195 [pstB] + DK842_12200 [pstA] + pstC + DK842_01940 [pstS]/DK842_12210 [pstS] (relation type not given).
L-Lysine/L-Arginine/L-Ornithine is linked to the complex of DK842_05125 [argT] + DK842_05120 [hisQ] + DK842_05115 [hisM] + DK842_05110 [hisP] (relation type not given).
L-Histidine is linked to the complex of DK842_05110 [hisP] + DK842_05120 [hisQ] + DK842_05115 [hisM] (relation type not given).
Capsular polysaccharide is linked to the complex of DK842_06530 [kpsM] + DK842_06535 [kpsT] + DK842_06540 [kpsE] (relation type not given).
Taurine is linked to the complex of DK842_21090 [tauB] + DK842_21085 [tauC] + tauA (relation type not given).
Alkanesulfonate is linked to the complex of DK842_16825 [ssuB] + DK842_16820 [ssuC] + DK842_16830 [ssuA] (relation type not given).
L-Glutamate/L-Aspartate is linked to the complex of DK842_08545 [gltL] + DK842_08555 [gltJ] + DK842_08550 [gltK] + DK842_08560 [gltI] (relation type not given).
Spermidine/Putrescine is linked to the complex of DK842_11030 [potA] + DK842_11035 [potB] + DK842_11040 [potC] + DK842_11045 [potD]/DK842_12145 [potD]/DK842_10285 [potD] (relation type not given).
Thiamine is linked to the complex of DK842_00715 [thiQ] + DK842_00720 [thiP] + DK842_00730 [thiB] (relation type not given).
Fe3+ is linked to the complex of DK842_02610 [afuC]/DK842_16465 [afuC]/DK842_16665 [afuC] + DK842_02605 [afuB]/DK842_16470 [afuB]/DK842_16660 [afuB] + DK842_16460 [afuA] group (DK842_16460 [afuA], DK842_16655 [afuA], DK842_14555 [afuA], DK842_02600 [afuA]) (relation type not given).
Molybdate is linked to the complex of modB + modA (relation type not given).
L-Cystine is linked to the complex of DK842_21910 [tcyC] + DK842_11320 [tcyB]/DK842_21915 [tcyB] + DK842_11315 [tcyA]/DK842_21850 [tcyA]/DK842_21920 [tcyA] (relation type not given).
Lipoprotein is linked to the complex of lolD + DK842_21825 [lolC_E_F] (relation type not given).
Putrescine is linked to the complex of DK842_16910 [potI] + DK842_14220 [potG] + DK842_16900 [potF] + DK842_16905 [potH] (relation type not given).
L-Arginine/L-Ornithine is linked to the complex of DK842_15255 [aotQ] + DK842_15250 [aotM] + DK842_15260 [aotJ] (relation type not given).
Lipopolysaccharide is linked to the complex of lptB + lptG + lptF (relation type not given).
Maltose/Maltodextrin is linked to DK842_08045 [malK] (relation type not given).
Betaine/Choline/L-Proline is linked to DK842_15415 [proX] (relation type not given).
Betaine/Choline/L-Proline is linked to the complex of DK842_09325 [opuA]/DK842_13685 [opuA] + DK842_13670 [opuBD] group (DK842_13670 [opuBD], DK842_09320 [opuBD], DK842_09330 [opuBD], DK842_13680 [opuBD]) + DK842_13675 [opuC]/DK842_09335 [opuC] (relation type not given).
Galactose oligosaccharide/Cyclomaltodextrin/Maltodextrin is linked to DK842_08045 [malK] (relation type not given).
L-Valine/L-Leucine/L-Isoleucine is linked to the complex of DK842_15070 [livF] + DK842_15065 [livG] + DK842_15060 [livM] + DK842_15055 [livH] + DK842_00310 [livK] group (DK842_00310 [livK], DK842_19595 [livK], DK842_07275 [livK], DK842_16555 [livK]) (relation type not given).
Mannitol/D-Sorbitol is linked to DK842_08045 [malK] (relation type not given).
D-Methionine is linked to the complex of DK842_18805 [metN] + DK842_18810 [metI] + DK842_18815 [metQ] (relation type not given).
Oligopeptide is linked to the complex of DK842_09695 [oppF] + oppD + DK842_09685 [oppC] + DK842_09680 [oppB] + DK842_09675 [oppA] (relation type not given).
Dipeptide/Heme/5-Aminolevulinate is linked to the complex of DK842_13035 [dppF] + dppD + DK842_13025 [dppC] + DK842_13020 [dppB] + DK842_02080 [dppA]/DK842_12095 [dppA]/DK842_13015 [dppA] (relation type not given).
alpha,alpha-Trehalose/Maltose is linked to DK842_08045 [malK] (relation type not given).
Chitobiose is linked to the complex of DK842_08035 [chiG]/DK842_21265 [chiG] + DK842_08030 [chiF]/DK842_21260 [chiF] + DK842_08025 [chiE]/DK842_21255 [chiE] (relation type not given).
Phospholipid is linked to the complex of DK842_07075 [mlaF] + mlaE + DK842_07090 [mlaC] + mlaD + DK842_07095 [mlaB] (relation type not given).
Coelichelin/Fe-enterobactin is linked to the complex of DK842_18565 [fepB] + DK842_18550 [fepD] + fecE + DK842_18545 [fepG] (relation type not given).
Adenosine/Inosine/Uridine is linked to the complex of DK842_19465 [bmpA]/DK842_19040 [bmpA] + DK842_19055 [nupC] + DK842_19045 [nupA] + DK842_19050 [nupB] (relation type not given).
AI-2/D-Ribose/D-Xylose is linked to the complex of DK842_22125 [rbsA] + rbsC + DK842_19760 [rbsB] group (DK842_19760 [rbsB], DK842_20275 [rbsB], DK842_07470 [rbsB], DK842_22115 [rbsB]) (relation type not given).
sn-Glycerol 3-phosphate is linked to the complex of DK842_03340 [ugpC] + DK842_03345 [ugpE] + DK842_03350 [ugpA] + DK842_03355 [ugpB] (relation type not given).

[Genes]
DK842_16345: sulfate transporter subunit [K23163]
cysT (DK842_16340): sulfate ABC transporter permease subunit CysT [K02046]
cysW (DK842_16335): sulfate ABC transporter permease subunit CysW [K02047]
DK842_16330: sulfate ABC transporter ATP-binding protein [K02045; EC 7.3.2.3]
tauA (DK842_21095): taurine ABC transporter substrate-binding protein [K15551]
DK842_21085: taurine ABC transporter permease TauC [K15552]
DK842_21090: taurine ABC transporter ATP-binding subunit [K10831; EC 7.6.2.7]
DK842_16830: ABC transporter substrate-binding protein [K15553]
DK842_16820: ABC transporter permease [K15554]
DK842_16825: ABC transporter ATP-binding protein [K15555; EC 7.6.2.14]
modA (DK842_03700): molybdate ABC transporter substrate-binding protein [K02020]
modB (DK842_03705): molybdate ABC transporter permease subunit [K02018]
DK842_16460: putative 2-aminoethylphosphonate ABC transporter substrate-binding protein [K02012]
DK842_16655: Fe(3+) ABC transporter substrate-binding protein [K02012]
DK842_14555: ABC transporter substrate-binding protein [K02012]
DK842_02600: iron ABC transporter substrate-binding protein [K02012]
DK842_02605: spermidine/putrescine ABC transporter permease [K02011]
DK842_16470: putative 2-aminoethylphosphonate ABC transporter permease subunit [K02011]
DK842_16660: ABC transporter permease [K02011]
DK842_02610: lipase [K02010; EC 7.2.2.7]
DK842_16465: putative 2-aminoethylphosphonate ABC transporter ATP-binding protein [K02010; EC 7.2.2.7]
DK842_16665: ABC transporter ATP-binding protein [K02010; EC 7.2.2.7]
DK842_00730: thiamine ABC transporter substrate-binding protein [K02064]
DK842_00720: ABC transporter permease [K02063]
DK842_00715: ABC transporter ATP-binding protein [K02062; EC 7.6.2.15]
DK842_11045: spermidine/putrescine ABC transporter substrate-binding protein [K11069]
DK842_12145: spermidine/putrescine ABC transporter substrate-binding protein [K11069]
DK842_10285: spermidine/putrescine ABC transporter substrate-binding protein [K11069]
DK842_11040: spermidine/putrescine ABC transporter permease [K11070]
DK842_11035: ABC transporter permease [K11071]
DK842_11030: spermidine/putrescine ABC transporter ATP-binding protein [K11072; EC 7.6.2.11]
DK842_16900: polyamine ABC transporter substrate-binding protein [K11073]
DK842_16910: putrescine ABC transporter permease PotI [K11074]
DK842_16905: putrescine ABC transporter permease PotH [K11075]
DK842_14220: polyamine ABC transporter ATP-binding protein [K11076; EC 7.6.2.16]
DK842_15415: glycine/betaine ABC transporter substrate-binding protein [K02002]
DK842_13675: glycine/betaine ABC transporter substrate-binding protein [K05845]
DK842_09335: ABC transporter substrate-binding protein [K05845]
DK842_13670: glycine/betaine ABC transporter permease [K05846]
DK842_09320: osmoprotectant uptake system permease [K05846]
DK842_09330: osmoprotectant uptake system permease [K05846]
DK842_13680: choline ABC transporter permease [K05846]
DK842_09325: ATP-binding protein [K05847; EC 7.6.2.9]
DK842_13685: glycine/betaine ABC transporter ATP-binding protein [K05847; EC 7.6.2.9]
DK842_08045: sugar ABC transporter ATP-binding protein [K10111; EC 7.5.2.-]
DK842_08025: sugar ABC transporter substrate-binding protein [K17244]
DK842_21255: sugar ABC transporter substrate-binding protein [K17244]
DK842_08030: lactose ABC transporter permease [K17245]
DK842_21260: lactose ABC transporter permease [K17245]
DK842_08035: carbohydrate ABC transporter permease [K17246]
DK842_21265: carbohydrate ABC transporter permease [K17246]
DK842_07090: ABC transporter [K07323]
mlaD (DK842_07085): outer membrane lipid asymmetry maintenance protein MlaD [K02067]
mlaE (DK842_07080): lipid asymmetry maintenance ABC transporter permease subunit MlaE [K02066]
DK842_07095: NTP-binding protein [K07122]
DK842_07075: ABC transporter ATP-binding protein [K02065]
DK842_19465: BMP family ABC transporter substrate-binding protein [K07335]
DK842_19040: BMP family ABC transporter substrate-binding protein [K07335]
DK842_19050: sugar ABC transporter permease [K23535]
DK842_19055: sugar ABC transporter permease [K23536]
DK842_19045: heme ABC transporter ATP-binding protein [K23537]
DK842_19760: ribose ABC transporter substrate-binding protein [K10439]
DK842_20275: hypothetical protein [K10439]
DK842_07470: ABC transporter [K10439]
DK842_22115: ribose ABC transporter substrate-binding protein RbsB [K10439]
rbsC (DK842_22120): ribose ABC transporter permease [K10440]
DK842_22125: D-xylose ABC transporter ATP-binding protein [K10441; EC 7.5.2.7]
DK842_22130: D-ribose pyranase [K06726; EC 5.4.99.62]
DK842_03355: sn-glycerol-3-phosphate ABC transporter substrate-binding protein UgpB [K05813]
DK842_03350: sn-glycerol-3-phosphate ABC transporter permease UgpA [K05814]
DK842_03345: sn-glycerol-3-phosphate ABC transporter permease UgpE [K05815]
DK842_03340: sn-glycerol-3-phosphate ABC transporter ATP-binding protein UgpC [K05816; EC 7.6.2.10]
DK842_01940: hypothetical protein [K02040]
DK842_12210: phosphate ABC transporter substrate-binding protein PstS [K02040]
pstC (DK842_12205): phosphate ABC transporter permease subunit PstC [K02037]
DK842_12200: phosphate ABC transporter permease PtsA [K02038]
DK842_12195: phosphate ABC transporter ATP-binding protein [K02036; EC 7.3.2.1]
DK842_05125: ABC transporter substrate-binding protein [K10013]
DK842_05115: amino acid ABC transporter permease [K10015]
DK842_05120: histidine ABC transporter permease [K10016]
DK842_05110: histidine/lysine/arginine/ornithine ABC transporter ATP-binding protein [K10017; EC 7.4.2.1]
DK842_08560: amino acid ABC transporter substrate-binding protein [K10001]
DK842_08550: amino acid ABC transporter permease [K10002]
DK842_08555: amino acid ABC transporter permease [K10003]
DK842_08545: amino acid ABC transporter ATP-binding protein [K10004; EC 7.4.2.1]
DK842_11315: cystine ABC transporter substrate-binding protein [K02424]
DK842_21850: cystine ABC transporter substrate-binding protein [K02424]
DK842_21920: amino acid ABC transporter substrate-binding protein [K02424]
DK842_11320: ABC transporter permease [K10009]
DK842_21915: cysteine ABC transporter permease [K10009]
DK842_21910: ATP-binding protein [K10010; EC 7.4.2.1]
DK842_15260: ABC transporter substrate-binding protein [K10022]
DK842_15250: amino acid ABC transporter permease [K10023]
DK842_15255: arginine ABC transporter permease ArtQ [K10024]
DK842_00310: branched chain amino acid ABC transporter substrate-binding protein [K01999]
DK842_19595: branched chain amino acid ABC transporter substrate-binding protein [K01999]
DK842_07275: branched chain amino acid ABC transporter substrate-binding protein [K01999]
DK842_16555: branched chain amino acid ABC transporter substrate-binding protein [K01999]
DK842_15055: branched-chain amino acid ABC transporter permease [K01997]
DK842_15060: ABC transporter ATP-binding protein [K01998]
DK842_15065: ABC transporter ATP-binding protein [K01995]
DK842_15070: ABC transporter ATP-binding protein [K01996]
DK842_18815: hypothetical protein [K02073]
DK842_18810: methionine ABC transporter ATP-binding protein [K02072]
DK842_18805: ABC transporter [K02071]
DK842_09675: peptide ABC transporter substrate-binding protein [K15580]
DK842_09680: oligopeptide ABC transporter permease OppB [K15581]
DK842_09685: peptide ABC transporter permease [K15582]
oppD (DK842_09690): ABC transporter ATP-binding protein [K15583]
DK842_09695: oligopeptide ABC transporter ATP-binding protein OppF [K10823]
DK842_02080: ABC transporter substrate-binding protein [K12368]
DK842_12095: ABC transporter substrate-binding protein [K12368]
DK842_13015: ABC transporter substrate-binding protein [K12368]
DK842_13020: peptide ABC transporter permease [K12369]
DK842_13025: dipeptide ABC transporter permease DppC [K12370]
dppD (DK842_13030): dipeptide ABC transporter ATP-binding protein DppD [K12371]
DK842_13035: dipeptide ABC transporter ATP-binding protein [K12372]
DK842_18565: Fe2+-enterobactin ABC transporter substrate-binding protein [K23185]
DK842_18550: Fe(3+)-siderophore ABC transporter permease [K23186]
DK842_18545: iron-enterobactin ABC transporter permease [K23187]
fecE (DK842_18540): Fe(3+)-dicitrate ABC transporter ATP-binding protein [K23188; EC 7.2.2.17, 7.2.2.-]
DK842_06540: hypothetical protein [K10107]
DK842_06530: polysialic acid transporter [K09688]
DK842_06535: ABC transporter ATP-binding protein [K09689; EC 7.6.2.12]
DK842_21825: lipoprotein-releasing ABC transporter permease subunit [K09808]
lolD (DK842_21820): lipoprotein-releasing ABC transporter ATP-binding protein LolD [K09810; EC 7.6.2.-]
lptF (DK842_21600): LPS export ABC transporter permease LptF [K07091]
lptG (DK842_21605): LPS export ABC transporter permease LptG [K11720]
lptB (DK842_01525): LPS export ABC transporter ATP-binding protein [K06861; EC 7.5.2.5]
DK842_10325: ABC transporter permease [K09811]
ftsE (DK842_10330): cell division ATP-binding protein FtsE [K09812]
msbA (DK842_05245): lipid A export permease/ATP-binding protein MsbA [K11085; EC 7.5.2.6]
DK842_06125: ABC transporter ATP-binding protein [K18889]
DK842_06130: ABC transporter ATP-binding protein [K18890]
DK842_06735: type I secretion system permease/ATPase [K11004]
DK842_08995: ABC transporter ATP-binding protein [K13409]
DK842_18240: metal ABC transporter permease [K24821]
DK842_11215: multidrug ABC transporter ATP-binding protein [K18893]
DK842_07810: type I secretion system permease/ATPase [K12541]
DK842_20430: macrolide ABC transporter permease/ATP-binding protein MacB [K05685; EC 7.6.2.-]

Name of this pathway: ABC transporters - Chromobacterium phragmitis IIBBL 112-1
KEGG pathway chri02010
Class: Environmental Information Processing > Membrane transport
